Lipopolysaccharide biosynthesis in Bacteroides cellulosilyticus DSM 14838
Subsystem of Bacteroides cellulosilyticus DSM 14838 (cgj-tang/MAMBO_MCMC_run), a genome-scale metabolic model of Bacteroides cellulosilyticus DSM 14838. It holds 4 reactions and 5 genes.
The model file names no subsystems; reactions are grouped by the subsystem or pathway that their identifiers have in BiGG, VMH, KEGG or MetaCyc, so a group may be only a fragment of its pathway.

1. 3-deoxy-D-manno-octulosonic acid transferase, EC 2.4.99.13
   CMP-3-deoxy-D-manno-octulosonate + KDO-lipid IV(A) <-> CMP + H+ + KDO(2)-lipid IV(A)  (cytosol)
   Genes: 0000000.0.peg.2355

2. 3-deoxy-D-manno-octulosonic-acid 8-phosphate synthease, reversible, EC 2.5.1.55
   D-Arabinose 5-phosphate + H2O + Phosphoenolpyruvate <-> 3-Deoxy-D-manno-octulosonate 8-phosphate + phosphate  (cytosol)
   Genes: 0000000.0.peg.3051

3. sedoheptulose 7-phosphate isomerase (reversible), EC 5.3.1.-
   Sedoheptulose 7-phosphate <-> D-Glycero-D-manno-heptose 7-phosphate  (cytosol)
   Genes: 0000000.0.peg.652

4. dTDP-4-dehydrorhamnose reductase, reversible, EC 1.1.1.133
   dTDP-4-dehydro-6-deoxy-L-mannose(2-) + H+ + NADPH <-> dTDP-L-rhamnose + NADP+  (cytosol)
   Genes: 0000000.0.peg.4147 or 0000000.0.peg.4761

Genes: 0000000.0.peg.2355, 0000000.0.peg.3051, 0000000.0.peg.652, 0000000.0.peg.4147, 0000000.0.peg.4761